A KEGG organism pathway
Organism: Buchnera aphidicola Ak (Acyrthosiphon kondoi) (Prokaryotes > Bacteria > Enterobacteria > Buchnera)
Projected from a reference pathway through KEGG orthologs, so not all of it need apply to this organism.

## Reaction sequence 1
1) beta-D-Glucose 6-phosphate <=> D-Glucono-1,5-lactone 6-phosphate. beta-D-Glucose 6-phosphate + NADP+ <=> D-Glucono-1,5-lactone 6-phosphate + NADPH + H+ (R02736, EC 1.1.1.363, 1.1.1.49). Catalysed by glucose-6-phosphate 1-dehydrogenase: zwf (BAKON_322). Alternatively: beta-D-Glucose 6-phosphate + NAD+ <=> D-Glucono-1,5-lactone 6-phosphate + NADH + H+ (R10907, EC 1.1.1.363). Catalysed by glucose-6-phosphate 1-dehydrogenase: zwf.
2) D-Glucono-1,5-lactone 6-phosphate <=> 6-Phospho-D-gluconate. D-Glucono-1,5-lactone 6-phosphate + H2O <=> 6-Phospho-D-gluconate (R02035, EC 3.1.1.31). Catalysed by 6-phosphogluconolactonase: pgl (BAKON_295).
3) 6-Phospho-D-gluconate <=> D-Ribulose 5-phosphate. 6-Phospho-D-gluconate + NADP+ <=> D-Ribulose 5-phosphate + CO2 + NADPH + H+ (R01528, EC 1.1.1.44). Catalysed by 6-phosphogluconate dehydrogenase: gnd (BAKON_106). Alternatively: 6-Phospho-D-gluconate + NAD+ <=> D-Ribulose 5-phosphate + CO2 + NADH + H+ (R10221, EC 1.1.1.343). Catalysed by 6-phosphogluconate dehydrogenase: gnd.
4) D-Ribulose 5-phosphate <=> D-Xylulose 5-phosphate (R01529, EC 5.1.3.1). Catalysed by ribulose-phosphate 3-epimerase: rpe (BAKON_542).
5) From the product of step 3: D-Ribulose 5-phosphate <=> D-Ribose 5-phosphate. D-Ribose 5-phosphate <=> D-Ribulose 5-phosphate (R01056, EC 5.3.1.6). Catalysed by ribose 5-phosphate isomerase A: rpiA (BAKON_414).
6) D-Ribose 5-phosphate + D-Xylulose 5-phosphate <=> Sedoheptulose 7-phosphate + D-Glyceraldehyde 3-phosphate. Sedoheptulose 7-phosphate + D-Glyceraldehyde 3-phosphate <=> D-Ribose 5-phosphate + D-Xylulose 5-phosphate (R01641, EC 2.2.1.1). Catalysed by transketolase: tktB (BAKON_093).
7) Sedoheptulose 7-phosphate + D-Glyceraldehyde 3-phosphate <=> D-Erythrose 4-phosphate + D-Fructose 6-phosphate (R08575, EC 2.2.1.2). Catalysed by transaldolase: talA (BAKON_092).
8) D-Erythrose 4-phosphate + D-Xylulose 5-phosphate <=> D-Fructose 6-phosphate + D-Glyceraldehyde 3-phosphate. D-Fructose 6-phosphate + D-Glyceraldehyde 3-phosphate <=> D-Erythrose 4-phosphate + D-Xylulose 5-phosphate (R01067, EC 2.2.1.1). Catalysed by transketolase: tktB.
9) D-Fructose 6-phosphate <=> alpha-D-Glucose 6-phosphate. alpha-D-Glucose 6-phosphate <=> D-Fructose 6-phosphate (R13199, EC 5.3.1.9). Catalysed by glucose-6-phosphate isomerase: pgi (BAKON_581).
10) alpha-D-Glucose 6-phosphate <=> beta-D-Glucose 6-phosphate (R02739, EC 5.3.1.9). Catalysed by glucose-6-phosphate isomerase: pgi.

## Reaction sequence 2
1) Sulfate <=> Adenylyl sulfate. ATP + Sulfate <=> Diphosphate + Adenylyl sulfate (R00529, EC 2.7.7.4). Catalysed by sulfate adenylyltransferase subunit 1: cysN (BAKON_426); sulfate adenylyltransferase subunit 2: cysD (BAKON_427).
2) Adenylyl sulfate <=> 3'-Phosphoadenylyl sulfate. ATP + Adenylyl sulfate <=> ADP + 3'-Phosphoadenylyl sulfate (R00509, EC 2.7.1.25). Catalysed by adenylylsulfate kinase: cysC (BAKON_425).
3) 3'-Phosphoadenylyl sulfate <=> Sulfite. Thioredoxin + 3'-Phosphoadenylyl sulfate <=> Thioredoxin disulfide + Sulfite + Adenosine 3',5'-bisphosphate (R02021, EC 1.8.4.8). Catalysed by phosphoadenosine phosphosulfate reductase: cysH (BAKON_429).
4) Sulfite <=> Hydrogen sulfide. Hydrogen sulfide + 3 NADP+ + 3 H2O <=> Sulfite + 3 NADPH + 3 H+ (R00858, EC 1.8.1.2). Catalysed by sulfite reductase (NADPH) flavoprotein alpha-component: cysJ (BAKON_431); sulfite reductase (NADPH) hemoprotein beta-component: cysI (BAKON_430).

## Reaction sequence 3
1) Acetyl-CoA <=> Acetyl phosphate. Acetyl-CoA + Orthophosphate <=> CoA + Acetyl phosphate (R00230, EC 2.3.1.8). Catalysed by phosphate acetyltransferase: pta (BAKON_176).
2) Acetyl phosphate <=> Acetate. ATP + Acetate <=> ADP + Acetyl phosphate (R00315, EC 2.7.2.1). Catalysed by acetate kinase: ackA (BAKON_175).

## Reaction sequence 4 (genes listed for only part of it)
1) CO2 + D-Ribulose 1,5-bisphosphate <=> 3-Phospho-D-glycerate. Reaction R00024. No gene is listed for this step.
2) 3-Phospho-D-glycerate <=> 3-Phospho-D-glyceroyl phosphate. ATP + 3-Phospho-D-glycerate <=> ADP + 3-Phospho-D-glyceroyl phosphate (R01512, EC 2.7.2.3). Catalysed by phosphoglycerate kinase: pgk (BAKON_453).
3) 3-Phospho-D-glyceroyl phosphate <=> D-Glyceraldehyde 3-phosphate. D-Glyceraldehyde 3-phosphate + Orthophosphate + NAD+ <=> 3-Phospho-D-glyceroyl phosphate + NADH + H+ (R01061, EC 1.2.1.12). Catalysed by glyceraldehyde 3-phosphate dehydrogenase (phosphorylating): gapA (BAKON_300).
4) D-Glyceraldehyde 3-phosphate <=> Glycerone phosphate (R01015, EC 5.3.1.1). Catalysed by triosephosphate isomerase (TIM): tpiA (BAKON_309).
5) D-Glyceraldehyde 3-phosphate + Glycerone phosphate <=> D-Fructose 1,6-bisphosphate. D-Fructose 1,6-bisphosphate <=> Glycerone phosphate + D-Glyceraldehyde 3-phosphate (R01068, EC 4.1.2.13). Catalysed by fructose-bisphosphate aldolase, class II: fba (BAKON_454).
6) D-Fructose 1,6-bisphosphate <=> D-Fructose 6-phosphate. Reaction R00762. No gene is listed for this step.
7) D-Fructose 6-phosphate + D-Glyceraldehyde 3-phosphate <=> D-Erythrose 4-phosphate + D-Xylulose 5-phosphate. Reaction R01067 (tktB), as in step 8 of reaction sequence 1.
8) D-Erythrose 4-phosphate + Glycerone phosphate <=> Sedoheptulose 1,7-bisphosphate. Sedoheptulose 1,7-bisphosphate <=> Glycerone phosphate + D-Erythrose 4-phosphate (R01829, EC 4.1.2.13). Catalysed by fructose-bisphosphate aldolase, class II: fba.
9) From the product of step 7: D-Erythrose 4-phosphate + D-Fructose 6-phosphate <=> Sedoheptulose 7-phosphate + D-Glyceraldehyde 3-phosphate. Reaction R08575 (talA), as in step 7 of reaction sequence 1.
10) From the product of step 8: Sedoheptulose 1,7-bisphosphate <=> Sedoheptulose 7-phosphate. Reaction R01845. No gene is listed for this step.
11) Sedoheptulose 7-phosphate + D-Glyceraldehyde 3-phosphate <=> D-Ribose 5-phosphate + D-Xylulose 5-phosphate. Reaction R01641 (tktB), as in step 6 of reaction sequence 1.
12) D-Ribose 5-phosphate <=> D-Ribulose 5-phosphate. Reaction R01056 (rpiA), as in step 5 of reaction sequence 1.
13) From the product of step 11: D-Xylulose 5-phosphate <=> D-Ribulose 5-phosphate. Reaction R01529 (rpe), as in step 4 of reaction sequence 1.
14) D-Ribulose 5-phosphate <=> D-Ribulose 1,5-bisphosphate. Reaction R01523. No gene is listed for this step.

## Further reactions
  Glycine <=> L-Serine. 5,10-Methylenetetrahydrofolate + Glycine + H2O <=> Tetrahydrofolate + L-Serine (R00945, EC 2.1.2.1). Catalysed by glycine hydroxymethyltransferase: glyA (BAKON_291).
  2-Phospho-D-glycerate <=> Phosphoenolpyruvate. 2-Phospho-D-glycerate <=> Phosphoenolpyruvate + H2O (R00658, EC 4.2.1.11). Catalysed by enolase 1/2/3: eno (BAKON_420).
  10-Formyltetrahydrofolate <=> 5,10-Methenyltetrahydrofolate. 5,10-Methenyltetrahydrofolate + H2O <=> 10-Formyltetrahydrofolate + H+ (R01655, EC 3.5.4.9). Catalysed by methylenetetrahydrofolate dehydrogenase (NADP+) / methenyltetrahydrofolate cyclohydrolase: folD (BAKON_491).
  5,10-Methenyltetrahydrofolate <=> 5,10-Methylenetetrahydrofolate. 5,10-Methylenetetrahydrofolate + NADP+ <=> 5,10-Methenyltetrahydrofolate + NADPH (R01220, EC 1.5.1.5). Catalysed by methylenetetrahydrofolate dehydrogenase (NADP+) / methenyltetrahydrofolate cyclohydrolase: folD.
  5,10-Methylenetetrahydrofolate <=> 5-Methyltetrahydrofolate. 5-Methyltetrahydrofolate + NAD+ <=> 5,10-Methylenetetrahydrofolate + NADH + H+ (R07168, EC 1.5.1.54). Catalysed by methylenetetrahydrofolate reductase (NADH): metF (BAKON_046).
  L-Aspartate <=> 4-Phospho-L-aspartate. ATP + L-Aspartate <=> ADP + 4-Phospho-L-aspartate (R00480, EC 2.7.2.4). Catalysed by bifunctional aspartokinase / homoserine dehydrogenase 1: thrA (BAKON_195).
  4-Phospho-L-aspartate <=> L-Aspartate 4-semialdehyde. L-Aspartate 4-semialdehyde + Orthophosphate + NADP+ <=> 4-Phospho-L-aspartate + NADPH + H+ (R02291, EC 1.2.1.11). Catalysed by aspartate-semialdehyde dehydrogenase: asd (BAKON_451).
  D-Fructose 6-phosphate <=> D-Fructose 1,6-bisphosphate. ATP + D-Fructose 6-phosphate <=> ADP + D-Fructose 1,6-bisphosphate (R00756, EC 2.7.1.11). Catalysed by 6-phosphofructokinase 1: pfkA (BAKON_307).
  Pyruvate <=> Phosphoenolpyruvate. ATP + Pyruvate <=> ADP + Phosphoenolpyruvate (R00200, EC 2.7.1.40). Catalysed by pyruvate kinase: pykA (BAKON_321).
  Pyruvate <=> Acetyl-CoA. Pyruvate + CoA + NAD+ <=> Acetyl-CoA + CO2 + NADH + H+ (R00209, EC 1.2.1.104). Catalysed by pyruvate dehydrogenase E1 component: aceE (BAKON_206); dihydrolipoyl dehydrogenase: lpdA (BAKON_208); pyruvate dehydrogenase E2 component (dihydrolipoyllysine-residue acetyltransferase): aceF (BAKON_207).
  2-Oxoglutarate <=> Succinyl-CoA. 2-Oxoglutarate + CoA + NAD+ <=> Succinyl-CoA + CO2 + NADH + H+ (R08549, EC 1.2.1.105). Catalysed by 2-oxoglutarate dehydrogenase E1 component: sucA (BAKON_304); dihydrolipoyl dehydrogenase: lpdA; 2-oxoglutarate dehydrogenase E2 component (dihydrolipoamide succinyltransferase): sucB (BAKON_305).
  L-Glutamate <=> L-Glutamyl-tRNA(Glu). tRNA(Glu) + L-Glutamate + ATP <=> L-Glutamyl-tRNA(Glu) + Diphosphate + AMP (R05578, EC 6.1.1.17). Catalysed by glutamyl-tRNA synthetase: gltX (BAKON_070).
  Porphobilinogen <=> Hydroxymethylbilane. 4 Porphobilinogen + H2O <=> Hydroxymethylbilane + 4 Ammonia (R00084, EC 2.5.1.61). Catalysed by hydroxymethylbilane synthase: hemC (BAKON_599).
  Uroporphyrinogen III <=> Precorrin 2. 2 S-Adenosyl-L-methionine + Uroporphyrinogen III <=> 2 S-Adenosyl-L-homocysteine + Precorrin 2 (R03194, EC 2.1.1.107). Catalysed by uroporphyrin-III C-methyltransferase / precorrin-2 dehydrogenase / sirohydrochlorin ferrochelatase: cysG (BAKON_428).
  Precorrin 2 <=> Sirohydrochlorin. Precorrin 2 + NAD+ <=> Sirohydrochlorin + NADH + H+ (R03947, EC 1.3.1.76). Catalysed by uroporphyrin-III C-methyltransferase / precorrin-2 dehydrogenase / sirohydrochlorin ferrochelatase: cysG.
  D-Ribose 5-phosphate <=> 5-Phospho-alpha-D-ribose 1-diphosphate. ATP + D-Ribose 5-phosphate <=> AMP + 5-Phospho-alpha-D-ribose 1-diphosphate (R01049, EC 2.7.6.1). Catalysed by ribose-phosphate pyrophosphokinase: prs (BAKON_169).
  L-Serine <=> O-Acetyl-L-serine. L-Serine + Acetyl-CoA <=> O-Acetyl-L-serine + CoA (R00586, EC 2.3.1.30). Catalysed by serine O-acetyltransferase: cysE (BAKON_054).
  Hydrogen sulfide + O-Acetyl-L-serine <=> Acetate + L-Cysteine. O-Acetyl-L-serine + Hydrogen sulfide <=> L-Cysteine + Acetate (R00897, EC 2.5.1.47). Catalysed by cysteine synthase: cysK (BAKON_066).
  L-Serine <=> 5,10-Methylenetetrahydromethanopterin. L-Serine + 5,6,7,8-Tetrahydromethanopterin <=> 5,10-Methylenetetrahydromethanopterin + Glycine + H2O (R09099, EC 2.1.2.1). Catalysed by glycine hydroxymethyltransferase: glyA.
  2-Phospho-D-glycerate <=> 3-Phospho-D-glycerate (R01518, EC 5.4.2.11). Catalysed by 2,3-bisphosphoglycerate-dependent phosphoglycerate mutase: gpmA (BAKON_306).
  alpha-D-Glucose 6-phosphate <=> beta-D-Fructose 6-phosphate (R02740, EC 5.3.1.9). Catalysed by glucose-6-phosphate isomerase: pgi.
  L-Aspartate 4-semialdehyde <=> (2S,4S)-4-Hydroxy-2,3,4,5-tetrahydrodipicolinate. L-Aspartate 4-semialdehyde + Pyruvate <=> (2S,4S)-4-Hydroxy-2,3,4,5-tetrahydrodipicolinate + H2O (R10147, EC 4.3.3.7). Catalysed by 4-hydroxy-tetrahydrodipicolinate synthase: dapA (BAKON_095).
  3'-Phosphoadenylyl sulfate <=> Adenylyl sulfate. 3'-Phosphoadenylyl sulfate + H2O <=> Adenylyl sulfate + Orthophosphate (R00508, EC 3.1.3.7). Catalysed by 3'(2'), 5'-bisphosphate nucleotidase: cysQ (BAKON_569).
  D-Fructose 1-phosphate <=> Glycerone phosphate. D-Fructose 1-phosphate <=> Glycerone phosphate + D-Glyceraldehyde (R02568, EC 4.1.2.13). Catalysed by fructose-bisphosphate aldolase, class II: fba.
  L-Homoserine <=> O-Phospho-L-homoserine. ATP + L-Homoserine <=> ADP + O-Phospho-L-homoserine (R01771, EC 2.7.1.39). Catalysed by homoserine kinase: thrB (BAKON_194).
  O-Phospho-L-homoserine <=> L-Threonine. O-Phospho-L-homoserine + H2O <=> L-Threonine + Orthophosphate (R01466, EC 4.2.3.1). Catalysed by threonine synthase: thrC (BAKON_193).
  L-Homoserine <=> L-Aspartate 4-semialdehyde. L-Homoserine + NAD+ <=> L-Aspartate 4-semialdehyde + NADH + H+ (R01773, EC 1.1.1.3). Catalysed by bifunctional aspartokinase / homoserine dehydrogenase 1: thrA.
  L-Homoserine <=> L-Aspartate 4-semialdehyde. L-Homoserine + NADP+ <=> L-Aspartate 4-semialdehyde + NADPH + H+ (R01775, EC 1.1.1.3). Catalysed by bifunctional aspartokinase / homoserine dehydrogenase 1: thrA.
  N-Succinyl-LL-2,6-diaminoheptanedioate <=> LL-2,6-Diaminoheptanedioate. N-Succinyl-LL-2,6-diaminoheptanedioate + H2O <=> Succinate + LL-2,6-Diaminoheptanedioate (R02734, EC 3.5.1.18). Catalysed by succinyl-diaminopimelate desuccinylase: dapE (BAKON_094).
  LL-2,6-Diaminoheptanedioate <=> meso-2,6-Diaminoheptanedioate (R02735, EC 5.1.1.7). Catalysed by diaminopimelate epimerase: dapF (BAKON_597).
  meso-2,6-Diaminoheptanedioate <=> L-Lysine. meso-2,6-Diaminoheptanedioate <=> L-Lysine + CO2 (R00451, EC 4.1.1.20). Catalysed by diaminopimelate decarboxylase: lysA (BAKON_441).
  O-Phospho-L-serine <=> 3-Phosphonooxypyruvate. O-Phospho-L-serine + 2-Oxoglutarate <=> 3-Phosphonooxypyruvate + L-Glutamate (R04173, EC 2.6.1.52). Catalysed by phosphoserine aminotransferase: serC (BAKON_314).
  2,3,4,5-Tetrahydrodipicolinate <=> (2S,4S)-4-Hydroxy-2,3,4,5-tetrahydrodipicolinate. 2,3,4,5-Tetrahydrodipicolinate + NAD+ + H2O <=> (2S,4S)-4-Hydroxy-2,3,4,5-tetrahydrodipicolinate + NADH + H+ (R04198, EC 1.17.1.8). Catalysed by 4-hydroxy-tetrahydrodipicolinate reductase: dapB (BAKON_145).
  2,3,4,5-Tetrahydrodipicolinate <=> (2S,4S)-4-Hydroxy-2,3,4,5-tetrahydrodipicolinate. 2,3,4,5-Tetrahydrodipicolinate + NADP+ + H2O <=> (2S,4S)-4-Hydroxy-2,3,4,5-tetrahydrodipicolinate + NADPH + H+ (R04199, EC 1.17.1.8). Catalysed by 4-hydroxy-tetrahydrodipicolinate reductase: dapB.
  2,3,4,5-Tetrahydrodipicolinate <=> N-Succinyl-2-L-amino-6-oxoheptanedioate. Succinyl-CoA + 2,3,4,5-Tetrahydrodipicolinate + H2O <=> CoA + N-Succinyl-2-L-amino-6-oxoheptanedioate (R04365, EC 2.3.1.117). Catalysed by 2,3,4,5-tetrahydropyridine-2,6-dicarboxylate N-succinyltransferase: dapD (BAKON_230).
  N-Succinyl-LL-2,6-diaminoheptanedioate <=> N-Succinyl-2-L-amino-6-oxoheptanedioate. N-Succinyl-LL-2,6-diaminoheptanedioate + 2-Oxoglutarate <=> N-Succinyl-2-L-amino-6-oxoheptanedioate + L-Glutamate (R04475, EC 2.6.1.17). Catalysed by acetylornithine/N-succinyldiaminopimelate aminotransferase: argD (BAKON_539).

## Other genes on the map
  fdx (BAKON_614): ferredoxin 2fe-2s [K04755]

The pathway described above: Microbial metabolism in diverse environments - Buchnera aphidicola Ak (Acyrthosiphon kondoi)
KEGG pathway bak01120
Class: Pathway map

## Modules complete in this genome
  Pentose phosphate pathway (Pentose phosphate cycle) (M00004)
  Pentose phosphate pathway, oxidative phase, glucose-6P => ribulose-5P (M00006)
  Pentose phosphate pathway, non-oxidative phase, fructose-6P => ribose-5P (M00007)
  Assimilatory sulfate reduction, sulfate => H2S (M00176)
  Phosphate acetyltransferase-acetate kinase pathway, acetyl-CoA => acetate (M00579)
